One subsystem of AGORA2 Bacteroides sp HPS0048, a genome-scale metabolic model of Bacteroides sp HPS0048, version 2.01: 13 reactions and 11 genes.

1. ATP phosphoribosyltransferase, EC 2.4.2.17
   ATP + 5-Phospho-alpha-D-ribose 1-diphosphate -> Diphosphate + 1-(5-Phosphoribosyl)-ATP  (cytosol)
   Genes: HMPREF1214_RS18640

2. phosphoribosyl-ATP pyrophosphatase, EC 3.6.1.31
   H2O + 1-(5-Phosphoribosyl)-ATP -> H+ + Diphosphate + 1-(5-Phosphoribosyl)-AMP  (cytosol)
   Genes: HMPREF1214_RS17310 and HMPREF1214_RS17310

3. phosphoribosyl-AMP cyclohydrolase, EC 3.5.4.19
   H2O + 1-(5-Phosphoribosyl)-AMP -> 1-(5-Phosphoribosyl)-5-[(5-phosphoribosylamino)methylideneamino]imidazole-4-carboxamide  (cytosol)
   Genes: HMPREF1214_RS17310 and HMPREF1214_RS17310

4. 1-(5-phosphoribosyl)-5-[(5-phosphoribosylamino)methylideneamino)imidazole-4-carboxamide isomerase, EC 5.3.1.16
   1-(5-Phosphoribosyl)-5-[(5-phosphoribosylamino)methylideneamino]imidazole-4-carboxamide <-> 5-[(5-phospho-1-deoxyribulos-1-ylamino)methylideneamino]-1-(5-phosphoribosyl)imidazole-4-carboxamide  (cytosol)
   Genes: HMPREF1214_RS17300

5. Imidazole-glycerol-3-phosphate synthase, EC 2.4.2.-
   L-glutamine + 5-[(5-phospho-1-deoxyribulos-1-ylamino)methylideneamino]-1-(5-phosphoribosyl)imidazole-4-carboxamide -> 5-Amino-1-(5-Phospho-D-ribosyl)imidazole-4-carboxamide + D-erythro-1-(Imidazol-4-yl)glycerol 3-phosphate + L-glutamate + H+  (cytosol)
   Genes: HMPREF1214_RS17305 and HMPREF1214_RS17295

6. imidazoleglycerol-phosphate dehydratase, EC 4.2.1.19
   D-erythro-1-(Imidazol-4-yl)glycerol 3-phosphate -> H2O + 3-(Imidazol-4-yl)-2-oxopropyl phosphate  (cytosol)
   Genes: HMPREF1214_RS18625

7. Histidinol-phosphate aminotransferase (EC 2.6.1.9)
   2-Oxoglutarate + L-Histidinol phosphate <-> L-glutamate + 3-(Imidazol-4-yl)-2-oxopropyl phosphate  (cytosol)
   Genes: HMPREF1214_RS18630 and unknown gene

8. histidinol-phosphatase, EC 3.1.3.15
   H2O + L-Histidinol phosphate -> L-Histidinol + phosphate  (cytosol)
   Genes: HMPREF1214_RS18625

9. L-histidinol:NAD+ oxidoreductase
   L-Histidinol + NAD+ <-> H+ + L-Histidinal + NADH  (cytosol)
   Genes: HMPREF1214_RS18635

10. L-histidinal:NAD+ oxidoreductase
   H2O + L-Histidinal + NAD+ -> 2 H+ + L-histidine + NADH  (cytosol)
   Genes: HMPREF1214_RS18635

11. Histidase, EC 4.3.1.3
   L-histidine -> Ammonium + Urocanate  (cytosol)
   Genes: HMPREF1214_RS00060

12. Urocanase, EC 4.2.1.49
   H2O + Urocanate -> 4-Imidazolone-5-propanoate  (cytosol)
   Genes: HMPREF1214_RS00080

13. Imidazolonepropionase, EC 3.5.2.7
   4-Imidazolone-5-propanoate + H2O -> N-Formimidoyl-L-glutamate + H+  (cytosol)
   Genes: HMPREF1214_RS00070

Genes: HMPREF1214_RS18640, HMPREF1214_RS00060, HMPREF1214_RS18635, HMPREF1214_RS18625, HMPREF1214_RS18630, HMPREF1214_RS17305, HMPREF1214_RS17295, HMPREF1214_RS00070, HMPREF1214_RS17310, HMPREF1214_RS17300, HMPREF1214_RS00080

Subsystem: Histidine metabolism